folate polyglutamylation in an organism or community that the file does not name
Subsystem of bin_013 (David-Lee86/min-com-choc), a genome-scale metabolic model of an organism or community that the file does not name. It holds 5 reactions and 3 genes.

reaction | equation | compartment | EC | gene rule | PMID
Formate:tetrahydrofolate ligase (ADP-forming) | a tetrahydrofolate + ATP + formate => an N10-formyltetrahydrofolate + ADP + phosphate | cytosol | - | - | -
FORMYLTHFGLUSYNTH-RXN | an N10-formyltetrahydrofolate + L-glutamate + ATP => an N10-formyltetrahydrofolate + ADP + phosphate | cytosol | - | bin_013_contig8_3_428_+ | -
RXN0-2921 | a 5,10-methylenetetrahydrofolate + L-glutamate + ATP => a 5,10-methylenetetrahydrofolate + ADP + phosphate | cytosol | - | bin_013_contig8_3_428_+ | -
5,10-Methylenetetrahydrofolate:glycine hydroxymethyltransferase | L-serine + a tetrahydrofolate <=> glycine + a 5,10-methylenetetrahydrofolate + H2O | cytosol | - | (bin_013_contig16_56329_56538_-) or (bin_013_contig16_56610_57581_-) | -
FPGS | a tetrahydrofolate + L-glutamate + ATP => a tetrahydrofolate + ADP + phosphate | cytosol | - | bin_013_contig8_3_428_+ | -

Genes: bin_013_contig8_3_428_+, bin_013_contig16_56329_56538_-, bin_013_contig16_56610_57581_-